NT5023 (franciscozorrilla/melanie_screen_GEMs): Purine and Pyrimidine Biosynthesis
Organism: an organism or community that the file does not name
20 reactions and 24 genes.
The model file names no subsystems; reactions are grouped by the subsystem or pathway that their identifiers have in BiGG, VMH, KEGG or MetaCyc, so a group may be only a fragment of its pathway.

1. Adenylosuccinate synthase, EC 6.3.4.4
   L-Aspartate + GTP + IMP → N6-(1,2-Dicarboxyethyl)-AMP + GDP + 2 H+ + Phosphate  (cytosol)
   Genes: LR134354_1_122

2. Adenylsuccinate lyase, EC 4.3.2.2
   N6-(1,2-Dicarboxyethyl)-AMP ⇌ AMP + Fumarate  (cytosol)
   Genes: LR134354_1_681

3. Adenylosuccinate lyase, EC 4.3.2.2
   (S)-2-[5-Amino-1-(5-phospho-D-ribosyl)imidazole-4-carboxamido]succinate ⇌ 5-Amino-1-(5-Phospho-D-ribosyl)imidazole-4-carboxamide + Fumarate  (cytosol)
   Genes: LR134354_1_681

4. Phosphoribosylaminoimidazolecarboxamide formyltransferase, EC 2.1.2.3
   10-Formyltetrahydrofolate + 5-Amino-1-(5-Phospho-D-ribosyl)imidazole-4-carboxamide ⇌ 5-Formamido-1-(5-phospho-D-ribosyl)imidazole-4-carboxamide + 5,6,7,8-Tetrahydrofolate  (cytosol)
   Genes: LR134354_1_1168

5. IMP cyclohydrolase, EC 3.5.4.10
   H2O + IMP ⇌ 5-Formamido-1-(5-phospho-D-ribosyl)imidazole-4-carboxamide  (cytosol)
   Genes: LR134354_1_1168

6. Aspartate carbamoyltransferase, EC 2.1.3.2
   L-Aspartate + Carbamoyl phosphate → N-Carbamoyl-L-aspartate + H+ + Phosphate  (cytosol)
   Genes: LR134354_1_1482 and LR134354_1_1483

7. Dihydroorotase, EC 3.5.2.3
   (S)-Dihydroorotate + H2O ⇌ N-Carbamoyl-L-aspartate + H+  (cytosol)
   Genes: LR134354_1_1481

8. CTP synthase (glutamine), EC 6.3.4.2
   ATP + L-Glutamine + H2O + UTP → ADP + CTP + L-Glutamate + 2 H+ + Phosphate  (cytosol)
   Genes: LR134354_1_1645

9. Dihydroorotic acid (menaquinone-8)
   (S)-Dihydroorotate + Menaquinone 8 → Menaquinol 8 + Orotate  (cytosol)
   Genes: LR134354_1_2127 or (LR134354_1_1478 and LR134354_1_1479)

10. Orotate phosphoribosyltransferase, EC 2.4.2.10
   Orotidine 5'-phosphate + Diphosphate ⇌ Orotate + 5-Phospho-alpha-D-ribose 1-diphosphate  (cytosol)
   Genes: LR134354_1_1477

11. Glutamine phosphoribosyldiphosphate amidotransferase, EC 2.4.2.14
   L-Glutamine + H2O + 5-Phospho-alpha-D-ribose 1-diphosphate → L-Glutamate + Diphosphate + 5-Phospho-beta-D-ribosylamine  (cytosol)
   Genes: LR134354_1_2021 or LR134354_1_827

12. Phosphoribosylglycinamide synthase, EC 6.3.4.13
   ATP + Glycine + 5-Phospho-beta-D-ribosylamine ⇌ ADP + N1-(5-Phospho-D-ribosyl)glycinamide + H+ + Phosphate  (cytosol)
   Genes: LR134354_1_2023

13. GAR transformylase-T, EC 2.1.2.-
   ATP + Formate + N1-(5-Phospho-D-ribosyl)glycinamide → ADP + N2-Formyl-N1-(5-phospho-D-ribosyl)glycinamide + H+ + Phosphate  (cytosol)
   Genes: LR134354_1_2002

14. Phosphoribosylformylglycinamidine synthase, EC 6.3.5.3
   ATP + N2-Formyl-N1-(5-phospho-D-ribosyl)glycinamide + L-Glutamine + H2O → ADP + 2-(Formamido)-N1-(5-phospho-D-ribosyl)acetamidine + L-Glutamate + H+ + Phosphate  (cytosol)
   Genes: LR134354_1_2005

15. Dihydoorotic acid dehydrogenase  irreversible, EC 1.3.99.11
   (S)-Dihydroorotate + O2 → Hydrogen peroxide + Orotate  (cytosol)
   Genes: LR134354_1_2127 or LR134354_1_2387 or (LR134354_1_1478 and LR134354_1_1479)

16. IMP dehydrogenase, EC 1.1.1.205
   H2O + IMP + NAD+ → H+ + NADH + Xanthosine 5'-phosphate  (cytosol)
   Genes: LR134354_1_1050 or (LR134354_1_1050 and LR134354_1_582)

17. GMP synthase, EC 6.3.5.2
   ATP + Ammonium + Xanthosine 5'-phosphate → AMP + GMP + 2 H+ + Diphosphate  (cytosol)
   Genes: LR134354_1_392

18. GMP synthase, EC 6.3.5.2
   ATP + L-Glutamine + H2O + Xanthosine 5'-phosphate → AMP + L-Glutamate + GMP + 2 H+ + Diphosphate  (cytosol)
   Genes: LR134354_1_1777 or LR134354_1_392

19. Orotidine-5'-phosphate decarboxylase, EC 4.1.1.23
   H+ + Orotidine 5'-phosphate → CO2 + UMP  (cytosol)
   Genes: LR134354_1_1480 or LR134354_1_738

20. Phosphoribosylaminoimidazolesuccinocarboxamide synthase, EC 6.3.2.6
   5-amino-1-(5-phospho-D-ribosyl)imidazole-4-carboxylate + L-Aspartate + ATP → (S)-2-[5-Amino-1-(5-phospho-D-ribosyl)imidazole-4-carboxamido]succinate + ADP + H+ + Phosphate  (cytosol)
   Genes: LR134354_1_2004

Genes: LR134354_1_681, LR134354_1_122, LR134354_1_1168, LR134354_1_1482, LR134354_1_1483, LR134354_1_1645, LR134354_1_2127, LR134354_1_1478, LR134354_1_1479, LR134354_1_2387, LR134354_1_1481, LR134354_1_2002, LR134354_1_2021, LR134354_1_827, LR134354_1_392, LR134354_1_1777, LR134354_1_1050, LR134354_1_582, LR134354_1_1480, LR134354_1_738, LR134354_1_1477, LR134354_1_2023, LR134354_1_2004, LR134354_1_2005